One subsystem of Lactobacillus salivarius strain KLW003 (Tjmoutinho/Lactobacillus), a genome-scale metabolic model of Ligilactobacillus salivarius: 6 reactions and 5 genes.
The model file names no subsystems; reactions are grouped by the subsystem or pathway that their identifiers have in BiGG, VMH, KEGG or MetaCyc, so a group may be only a fragment of its pathway.

1. ATP:thiamine diphosphotransferase, EC 2.7.6.2
   ATP + Thiamin ⇌ AMP + TPP + H+  (cytosol)
   Genes: 1624__SBML_DOT^SBML_DOT__peg_._2153

2. ATP:thiamin-phosphate phosphotransferase, EC 2.7.4.16
   ATP + H+ + Thiamine phosphate ⇌ ADP + TPP  (cytosol)
   Genes: 1624__SBML_DOT^SBML_DOT__peg_._2475

3. Thiamin hydrolase, EC 3.5.99.2
   H2O + Thiamin → H+ + Toxopyrimidine + 4-Methyl-5--2-hydroxyethyl-thiazole  (cytosol)
   Genes: 1624__SBML_DOT^SBML_DOT__peg_._1635

4. ATP:4-amino-5-hydroxymethyl-2-methylpyrimidine 5-phosphotransferase, EC 2.7.1.49
   ATP + Toxopyrimidine ⇌ ADP + H+ + 4-Amino-5-phosphomethyl-2-methylpyrimidine  (cytosol)
   Genes: 1624__SBML_DOT^SBML_DOT__peg_._959

5. ATP:4-amino-2-methyl-5-phosphomethylpyrimidine phosphotransferase, EC 2.7.4.7
   ATP + H+ + 4-Amino-5-phosphomethyl-2-methylpyrimidine ⇌ ADP + 4-Amino-2-methyl-5-diphosphomethylpyrimidine  (cytosol)
   Genes: 1624__SBML_DOT^SBML_DOT__peg_._959

6. 1-Deoxy-D-xylulose-5-phosphate pyruvate-lyase (carboxylating), EC 2.2.1.7
   Pyruvate + H+ + Glyceraldehyde3-phosphate → CO2 + 1-deoxy-D-xylulose5-phosphate  (cytosol)
   Genes: 1624__SBML_DOT^SBML_DOT__peg_._1051

Subsystem: Thiamine metabolism